One subsystem of AGORA2 Escherichia coli KTE207, a genome-scale metabolic model of Escherichia coli KTE207, version 2.01: 5 reactions and 10 genes.

- ATP + H+ + Propionate => Propinol adenylate + Diphosphate in the cytosol. Propanoate:CoA ligase (AMP-forming) irreversible, encoded by A15O_RS21930 or WP_000078222.1.
- Propinol adenylate + CoA <=> AMP + H+ + Propanoyl-CoA in the cytosol. Propinol Adenylate:Coa Ligase (AMP-Forming) Ec:6.2.1.17 Ec:6.2.1.1, encoded by WP_000078222.1 or A15O_RS21930. MetaNetX MNXR5630.
- ATP + D-glycerate => 3-Phospho-D-glycerate + ADP + H+ in the cytosol. ATP:(R)-Glycerate 3-Phosphotransferase Ec:2.7.1.31, encoded by (A15O_RS20215 or A15O_RS17075 or WP_001350199.1 or WP_000706582.1) or (A15O_RS07595 or A15O_RS11580 or WP_001350223.1). MetaNetX MNXR2756.
- Isocitrate + NADP+ <=> oxalatosuccinate(3-) + H+ + NADPH in the cytosol. Isocitrate:NADP+ Oxidoreductase (Decarboxylating) Ec:1.1.1.42, encoded by A15O_RS13845. KEGG R01899; MetaNetX MNXR105340.
- oxalatosuccinate(3-) + H+ => 2-Oxoglutarate + CO2 in the cytosol. Oxalosuccinate:NADP+ Oxidoreductase (Decarboxylating) Ec:1.1.1.42, encoded by A15O_RS13845. KEGG R00268; MetaNetX MNXR105305.

Subsystem: Unassigned